One subsystem of 879307.3 (emmamglass/bacterialvaginosis_interactions), a genome-scale metabolic model of Gardnerella vaginalis 315-A: 18 reactions and 29 genes.
The model file names no subsystems; reactions are grouped by the subsystem or pathway that their identifiers have in BiGG, VMH, KEGG or MetaCyc, so a group may be only a fragment of its pathway.
Gene identifiers with a prefix, such as gvg:HMPREF0421_20767, appear to be sequence matches in KEGG and can belong to other species.

- 3-Phosphoglycerate + ATP <-> 1,3-Bisphospho-D-glycerate + ADP in the cytosol. 3-PGK (EC 2.7.2.3), encoded by gvg:HMPREF0421_20767 or dsd:GD606_04755.
- Glyceraldehyde3-phosphate + NAD + Phosphate <-> NADH + H+ + 1,3-Bisphospho-D-glycerate in the cytosol. 3-phosphoglyceraldehyde dehydrogenase (EC 1.2.1.12, 1.2.1.59), encoded by gvg:HMPREF0421_21168.
- Glucose-1-phosphate <-> D-glucose-6-phosphate in the cytosol. Phosphoglucomutase (EC 5.4.2.2, 5.4.2.5), encoded by stur:STURON_00823 or gvh:HMPREF9231_1168.
- D-glucose-6-phosphate <-> beta-D-Glucose 6-phosphate in the cytosol. Glucose-6-Phosphate Isomerase (EC 5.1.3.15, 5.3.1.9), encoded by vei:Veis_4222 or gvh:HMPREF9231_0314.
- beta-D-Glucose + ATP <-> beta-D-Glucose 6-phosphate + ADP + H+ in the cytosol. Glucokinase (EC 2.7.1.1, 2.7.1.2), encoded by gvg:HMPREF0421_20174 or pmo:Pmob_0855 or cazo:G3A45_06055 or art:Arth_0580 or gvg:HMPREF0421_20897.
- beta-D-Glucose 6-phosphate <-> D-fructose-6-phosphate in the cytosol. Glucose-6-Phosphate Isomerase (EC 5.3.1.9), encoded by vei:Veis_4222 or gvh:HMPREF9231_0314.
- 3-Phosphoglycerate <-> 2-Phospho-D-glycerate in the cytosol. 2-Phospho-D-glycerate 2,3-phosphomutase (EC 5.4.2.1, 5.4.2.11, 5.4.2.12), encoded by bcho:BcFMB_06125 or gvg:HMPREF0421_20538 or ccz:CCALI_02366 or bths:CNY62_11350 or mib:UY43_C0001G0586.
- 2-Phospho-D-glycerate <-> H2O + Phosphoenolpyruvate in the cytosol. 14-3-2-protein (EC 4.2.1.11), encoded by gvg:HMPREF0421_20718.
- ADP + Phosphoenolpyruvate + H+ <-> ATP + Pyruvate in the cytosol. ATP:pyruvate 2-O-phosphotransferase (EC 2.7.1.40), encoded by gvg:HMPREF0421_20976.
- L-Lactate + NAD <-> NADH + Pyruvate + H+ in the cytosol. (S)-Lactate:NAD+ oxidoreductase (EC 1.1.1.27), encoded by gvh:HMPREF9231_0845 or gvg:HMPREF0421_20527.
- Pyruvate + TPP + H+ -> CO2 + 2-Hydroxyethyl-ThPP in the cytosol. pyruvate dehydrogenase E1 component alpha subunit (EC 1.2.4.1, 2.2.1.6, 4.1.1.1), encoded by gvh:HMPREF9231_0674.
- Ethanol + NAD <-> NADH + H+ + Acetaldehyde in the cytosol. ALCOHOL-DEHYDROG-RXN (EC 1.1.1.1, 1.1.1.71), encoded by gvg:HMPREF0421_21285 or gvg:HMPREF0421_20841.
- D-Glucose <-> beta-D-Glucose in the cytosol. Aldose 1-epimerase (EC 5.1.3.3), encoded by gvg:HMPREF0421_21170.
- 1,6-di-O-phosphonato-beta-D-fructofuranose <-> Glycerone-phosphate + Glyceraldehyde3-phosphate in the cytosol. 1,6-Diphosphofructose aldolase (EC 4.1.2.13), encoded by gvh:HMPREF9231_1338.
- Glyceraldehyde3-phosphate <-> Glycerone-phosphate in the cytosol. Triosephosphate Isomerase (EC 5.3.1.1), encoded by gvg:HMPREF0421_20768 or tgy:X802_05030.
- H2O + Glucose-1-phosphate -> Phosphate + ALPHA-D-GLUCOSE in the cytosol. Alpha-D-Glucose-1-Phosphate Phosphohydrolase (EC 3.1.3.10), encoded by gvh:HMPREF9231_1023.
- ALPHA-D-GLUCOSE + ATP <-> ADP + H+ + 6-O-phosphonato-alpha-D-glucopyranose in the cytosol. ATP:alpha-D-glucose 6-phosphotransferase (EC 2.7.1.1, 2.7.1.2), encoded by gvg:HMPREF0421_20174 or pmo:Pmob_0855 or cazo:G3A45_06055 or art:Arth_0580 or gvg:HMPREF0421_20897.
- 6-O-phosphonato-alpha-D-glucopyranose <-> 6-O-phosphonato-beta-D-fructofuranose in the cytosol. RXN-6182 (EC 5.3.1.9), encoded by vei:Veis_4222 or gvh:HMPREF9231_0314.

Genes: gvg:HMPREF0421_20767, dsd:GD606_04755, gvg:HMPREF0421_20174, pmo:Pmob_0855, cazo:G3A45_06055, art:Arth_0580, gvg:HMPREF0421_20897, stur:STURON_00823, gvh:HMPREF9231_1168, bcho:BcFMB_06125, gvg:HMPREF0421_20538, ccz:CCALI_02366, bths:CNY62_11350, mib:UY43_C0001G0586, gvg:HMPREF0421_21168, gvh:HMPREF9231_0845, gvg:HMPREF0421_20527, gvg:HMPREF0421_21285, gvg:HMPREF0421_20841, gvg:HMPREF0421_20768, tgy:X802_05030, vei:Veis_4222, gvh:HMPREF9231_0314, gvg:HMPREF0421_20976, gvg:HMPREF0421_21170, gvh:HMPREF9231_1338, gvh:HMPREF9231_0674, gvg:HMPREF0421_20718, gvh:HMPREF9231_1023

Subsystem: Glycolysis / Gluconeogenesis